86332.0 (lanl/friendlyNets): Transport
Organism: Mogibacterium pumilum
80 reactions and 36 genes.
The model file names no subsystems; reactions are grouped by the subsystem or pathway that their identifiers have in BiGG, VMH, KEGG or MetaCyc, so a group may be only a fragment of its pathway.

1. Lead (Pb+2) ABC transporter (rxn10344_c0)
   Pb [cytosol] + H2O [cytosol] + ATP [cytosol] => Pb [extracellular space] + ADP [cytosol] + Phosphate [cytosol] + H+ [cytosol]
   Genes: WP_094233768.1 or WP_094233948.1 or WP_094233436.1 or WP_094233447.1

2. oligopeptide-transporting ATPase (rxn05542_c0), EC 3.6.3.23, 3.A.1.5.-
   L-alanylglycine [extracellular space] + H2O [cytosol] + ATP [cytosol] => L-alanylglycine [cytosol] + ADP [cytosol] + Phosphate [cytosol] + H+ [cytosol]
   Genes: WP_094233539.1

3. Dipeptide transport via ABC system (ala-thr) (rxn05545_c0), EC 3.A.1.5.-
   ala-L-Thr-L [extracellular space] + H2O [cytosol] + ATP [cytosol] => ala-L-Thr-L [cytosol] + ADP [cytosol] + Phosphate [cytosol] + H+ [cytosol]
   Genes: WP_094233539.1

4. Dipeptide transport via ABC system (ala-glu) (rxn05541_c0), EC 3.A.1.5.-
   ala-L-glu-L [extracellular space] + H2O [cytosol] + ATP [cytosol] => ala-L-glu-L [cytosol] + ADP [cytosol] + Phosphate [cytosol] + H+ [cytosol]
   Genes: WP_094233539.1

5. Cadmium-translocating P-type ATPase (rxn05516_c0), EC 3.6.3.3, 3.6.3.46, 3.A.3.-.-
   Cd2+ [cytosol] + H2O [cytosol] + ATP [cytosol] => Cd2+ [extracellular space] + ADP [cytosol] + Phosphate [cytosol] + H+ [cytosol]
   Genes: WP_094233768.1 or WP_094233948.1 or WP_094233436.1 or WP_094233447.1

6. nonpolar-amino-acid-transporting ATPase (rxn05161_c0), EC 3.6.3.22
   L-Leucine [extracellular space] + H2O [cytosol] + ATP [cytosol] => L-Leucine [cytosol] + ADP [cytosol] + Phosphate [cytosol] + H+ [cytosol]
   Genes: WP_094233984.1

7. chromate transport out via proton antiport (rxn05526_c0), EC 2.A.51.-.-
   H+ [extracellular space] + chromate [cytosol] <=> chromate [extracellular space] + H+ [cytosol]
   Genes: WP_237049091.1 or WP_094233823.1

8. oligopeptide-transporting ATPase (rxn05539_c0), EC 3.6.3.23, 3.A.1.5.-
   Cys-Gly [extracellular space] + H2O [cytosol] + ATP [cytosol] => Cys-Gly [cytosol] + ADP [cytosol] + Phosphate [cytosol] + H+ [cytosol]
   Genes: WP_094233539.1

9. potassium irreversible transport via proton symporter (rxn05595_c0), EC 2.A.37.-.-
   K+ [extracellular space] + H+ [extracellular space] <=> K+ [cytosol] + H+ [cytosol]
   Genes: WP_094234312.1 or WP_094234311.1 or WP_094234310.1

10. oligopeptide-transporting ATPase (rxn05535_c0), EC 3.6.3.23, 3.A.1.5.-
   Gly-Met [extracellular space] + H2O [cytosol] + ATP [cytosol] => Gly-Met [cytosol] + ADP [cytosol] + Phosphate [cytosol] + H+ [cytosol]
   Genes: WP_094233539.1

11. phosphate-transporting ATPase (rxn05145_c0), EC 3.6.3.27, 3.A.1.7.-, 7.3.2.1
   Phosphate [extracellular space] + H2O [cytosol] + ATP [cytosol] => ADP [cytosol] + 2 Phosphate [cytosol] + H+ [cytosol]
   Genes: WP_094233440.1 or WP_094233922.1 or WP_257789613.1

12. zinc transport via ABC system (rxn05150_c0), EC 3.A.1.15.-, 7.2.2.s
   Zn2+ [extracellular space] + H2O [cytosol] + ATP [cytosol] => Zn2+ [cytosol] + ADP [cytosol] + Phosphate [cytosol] + H+ [cytosol]
   Genes: WP_237049049.1 or WP_237049085.1 or WP_094233300.1

13. oligopeptide-transporting ATPase (rxn05533_c0), EC 3.6.3.23, 3.A.1.5.-
   ala-L-asp-L [extracellular space] + H2O [cytosol] + ATP [cytosol] => ala-L-asp-L [cytosol] + ADP [cytosol] + Phosphate [cytosol] + H+ [cytosol]
   Genes: WP_094233539.1

14. Gly-Phe ABC transporters (rxn12850_c0), EC 3.A.1.5.-
   Gly-Phe [extracellular space] + H2O [cytosol] + ATP [cytosol] => ADP [cytosol] + Phosphate [cytosol] + H+ [cytosol] + Gly-Phe [cytosol]
   Genes: WP_094233539.1

15. 4-aminobutyrate/glutamate antiport (periplasm) (rxn08628_c0)
   L-Glutamate [extracellular space] + GABA [cytosol] <=> GABA [extracellular space] + L-Glutamate [cytosol]
   Genes: WP_094233529.1

16. spermidine transport via ABC system (rxn05175_c0), EC 3.6.3.31
   Spermidine [extracellular space] + H2O [cytosol] + ATP [cytosol] => Spermidine [cytosol] + ADP [cytosol] + Phosphate [cytosol] + H+ [cytosol]
   Genes: WP_157682557.1 or WP_094233902.1 or WP_157682558.1 or WP_094234734.1

17. L-carnitine outward transport (H+ antiport) (rxn08262_c0)
   Carnitine [extracellular space] + H+ [extracellular space] <=> Carnitine [cytosol] + H+ [cytosol]
   Genes: WP_094233561.1

18. Gly-Cys ABC transporters (rxn12848_c0), EC 3.A.1.5.-
   Gly-Cys [extracellular space] + H2O [cytosol] + ATP [cytosol] => ADP [cytosol] + Phosphate [cytosol] + H+ [cytosol] + Gly-Cys [cytosol]
   Genes: WP_094233539.1 or WP_094233541.1

19. putrescine transport via ABC system (rxn05163_c0), EC 3.6.3.31
   Putrescine [extracellular space] + H2O [cytosol] + ATP [cytosol] => Putrescine [cytosol] + ADP [cytosol] + Phosphate [cytosol] + H+ [cytosol]
   Genes: WP_157682557.1 or WP_094233902.1 or WP_157682558.1 or WP_094234734.1

20. oligopeptide-transporting ATPase (rxn05547_c0), EC 3.6.3.23, 3.A.1.5.-
   Gly-Gln [extracellular space] + H2O [cytosol] + ATP [cytosol] => ADP [cytosol] + Phosphate [cytosol] + H+ [cytosol] + Gly-Gln [cytosol]
   Genes: WP_094233539.1

21. glycine transport in via sodium symport (periplasm) (rxn08661_c0)
   Glycine [extracellular space] + Na+ [extracellular space] <=> Na+ [cytosol] + Glycine [cytosol]
   Genes: WP_094233662.1

22. iron (II) transport via diffusion (extracellular to periplasm) (rxn08475_c0)
   Fe2+ [cytosol] <=> Fe2+ [extracellular space]
   Genes: WP_094233776.1

23. Glycine betaine transport via ABC system (rxn05181_c0), EC 3.A.1.12.-
   BET [extracellular space] + H2O [cytosol] + ATP [cytosol] => BET [cytosol] + ADP [cytosol] + Phosphate [cytosol] + H+ [cytosol]
   Genes: WP_094233457.1

24. Glycine betaine transport via proton symport, reversible (rxn05579_c0), EC 2.A.1.6.-
   H+ [extracellular space] + BET [extracellular space] <=> H+ [cytosol] + BET [cytosol]
   Genes: WP_094233561.1

25. Gly-Try ABC transporters (rxn12851_c0), EC 3.A.1.5.-
   Gly-Tyr [extracellular space] + H2O [cytosol] + ATP [cytosol] => ADP [cytosol] + Phosphate [cytosol] + H+ [cytosol] + Gly-Tyr [cytosol]
   Genes: WP_094233539.1

26. Proton sodium antiport (rxn05209_c0)
   H+ [cytosol] + Na+ [extracellular space] <=> H+ [extracellular space] + Na+ [cytosol]
   Genes: WP_094233243.1 or WP_094233243.1

27. nonpolar-amino-acid-transporting ATPase (rxn05165_c0), EC 3.6.3.22
   L-Proline [extracellular space] + H2O [cytosol] + ATP [cytosol] => ADP [cytosol] + Phosphate [cytosol] + H+ [cytosol] + L-Proline [cytosol]
   Genes: WP_094233457.1

28. Nitrate reductase (Ubiquinol-8) (periplasm) (rxn09001_c0), EC 1.7.99.4
   Nitrate [cytosol] + 2 H+ [cytosol] + Ubiquinol-8 [cytosol] => Nitrite [cytosol] + H2O [cytosol] + 2 H+ [extracellular space] + Ubiquinone-8 [cytosol]
   Genes: WP_094234188.1

29. Nitrate reductase cytochrome-c type (2 protons translocated) (rxn14427_c0)
   Cytochrome-C-red [cytosol] + 3 H+ [extracellular space] + Nitrate [cytosol] <=> Cytochrome-C-ox [cytosol] + H2O [cytosol] + Nitrite [cytosol]
   Genes: WP_094234188.1

30. Mercury (Hg+2) ABC transporter (periplasm) (rxn08715_c0)
   Hg2+ [cytosol] + H2O [cytosol] + ATP [cytosol] => Hg2+ [extracellular space] + ADP [cytosol] + Phosphate [cytosol] + H+ [cytosol]
   Genes: WP_094233768.1 or WP_094233948.1 or WP_094233436.1 or WP_094233447.1

31. oligopeptide-transporting ATPase (rxn05544_c0), EC 3.6.3.23, 3.A.1.5.-
   Ala-Leu [extracellular space] + H2O [cytosol] + ATP [cytosol] => ADP [cytosol] + Phosphate [cytosol] + H+ [cytosol] + Ala-Leu [cytosol]
   Genes: WP_094233539.1

32. oligopeptide-transporting ATPase (rxn05537_c0), EC 3.6.3.23
   gly-asp-L [extracellular space] + H2O [cytosol] + ATP [cytosol] => ADP [cytosol] + Phosphate [cytosol] + H+ [cytosol] + gly-asp-L [cytosol]
   Genes: WP_094233539.1

33. phosphate transport in/out via three Na+ symporter (rxn05313_c0), EC 2.A.58.-.-
   Phosphate [extracellular space] + 3 Na+ [extracellular space] <=> Phosphate [cytosol] + 3 Na+ [cytosol]
   Genes: WP_094233927.1 or WP_094234065.1

34. Dipeptide transport via ABC system (gly-pro-L) (rxn05538_c0), EC 3.A.1.5.-
   gly-pro-L [extracellular space] + H2O [cytosol] + ATP [cytosol] => ADP [cytosol] + Phosphate [cytosol] + H+ [cytosol] + gly-pro-L [cytosol]
   Genes: WP_094233539.1

35. sulfate transport in via proton symport (rxn05651_c0), EC 2.A.53.-.-
   Sulfate [extracellular space] + H+ [extracellular space] <=> Sulfate [cytosol] + H+ [cytosol]
   Genes: WP_094234467.1

36. Gly-Leu ABC transporters (rxn12849_c0), EC 3.A.1.5.-
   Gly-Leu [extracellular space] + H2O [cytosol] + ATP [cytosol] => ADP [cytosol] + Phosphate [cytosol] + H+ [cytosol] + Gly-Leu [cytosol]
   Genes: WP_094233539.1

37. nonpolar-amino-acid-transporting ATPase (rxn05179_c0), EC 3.6.3.22
   L-Isoleucine [extracellular space] + H2O [cytosol] + ATP [cytosol] => L-Isoleucine [cytosol] + ADP [cytosol] + Phosphate [cytosol] + H+ [cytosol]
   Genes: WP_094233984.1

38. Biotin ABC transporter (rxn05223_c0)
   BIOT [extracellular space] + H2O [cytosol] + ATP [cytosol] => ADP [cytosol] + Phosphate [cytosol] + H+ [cytosol] + BIOT [cytosol]
   Genes: WP_094233975.1

39. choline transport via proton symport (periplasm) (rxn08213_c0)
   Choline [extracellular space] + H+ [extracellular space] <=> H+ [cytosol] + Choline [cytosol]
   Genes: WP_094233561.1

40. Dipeptide transport via ABC system (gly-glu) (rxn05534_c0)
   gly-glu-L [extracellular space] + H2O [cytosol] + ATP [cytosol] => ADP [cytosol] + Phosphate [cytosol] + H+ [cytosol] + gly-glu-L [cytosol]
   Genes: WP_094233539.1

41. oligopeptide-transporting ATPase (rxn05540_c0), EC 3.6.3.23, 3.A.1.5.-
   Ala-Gln [extracellular space] + H2O [cytosol] + ATP [cytosol] => ADP [cytosol] + Phosphate [cytosol] + H+ [cytosol] + Ala-Gln [cytosol]
   Genes: WP_094233539.1

42. Uracil permease (rxn05197_c0), EC 2.A.40.-.-
   Uracil [extracellular space] + H+ [extracellular space] <=> H+ [cytosol] + Uracil [cytosol]
   Genes: WP_094234388.1

43. ATP phosphohydrolase (polar-amino-acid-importing) (rxn05155_c0), EC 3.6.3.21, 7.4.2.1
   L-Glutamine [extracellular space] + H2O [cytosol] + ATP [cytosol] => ADP [cytosol] + Phosphate [cytosol] + L-Glutamine [cytosol] + H+ [cytosol]
   Genes: WP_094233596.1

44. Dipeptide transport via ABC system (met-ala) (rxn05536_c0), EC 3.A.1.5.-
   met-L-ala-L [extracellular space] + H2O [cytosol] + ATP [cytosol] => ADP [cytosol] + Phosphate [cytosol] + H+ [cytosol] + met-L-ala-L [cytosol]
   Genes: WP_094233539.1

45. nonpolar-amino-acid-transporting ATPase (rxn05168_c0), EC 3.6.3.22
   L-Valine [extracellular space] + H2O [cytosol] + ATP [cytosol] => L-Valine [cytosol] + ADP [cytosol] + Phosphate [cytosol] + H+ [cytosol]
   Genes: WP_094233984.1

46. Dipeptide transport via ABC system (gly-asn) (rxn05546_c0), EC 3.A.1.5.-
   gly-asn-L [extracellular space] + H2O [cytosol] + ATP [cytosol] => gly-asn-L [cytosol] + ADP [cytosol] + Phosphate [cytosol] + H+ [cytosol]
   Genes: WP_094233539.1

47. oligopeptide-transporting ATPase (rxn05543_c0), EC 3.6.3.23, 3.A.1.5.-
   Ala-His [extracellular space] + H2O [cytosol] + ATP [cytosol] => ADP [cytosol] + Phosphate [cytosol] + H+ [cytosol] + Ala-His [cytosol]
   Genes: WP_094233539.1

48. Chloride/proton antiport (rxn08233_c0)
   2 Cl- [extracellular space] + H+ [cytosol] <=> 2 Cl- [cytosol] + H+ [extracellular space]
   Genes: WP_094233442.1

49. H2Ot5 (rxn05319_c0)
   H2O [cytosol] => H2O [extracellular space]

50. Mg2+-importing ATPase (rxn08924_c0), EC 3.6.3.2, 7.2.2.m
   Mg [extracellular space] + H2O [cytosol] + ATP [cytosol] => Mg [cytosol] + ADP [cytosol] + Phosphate [cytosol] + H+ [cytosol]

51. ATP phosphohydrolase (ferric-ion-transporting) (rxn05195_c0), EC 3.6.3.30, 7.2.2.e
   fe3 [extracellular space] + H2O [cytosol] + ATP [cytosol] => fe3 [cytosol] + ADP [cytosol] + Phosphate [cytosol] + H+ [cytosol]

52. CO2 transporter via diffusion (rxn05467_c0)
   CO2 [extracellular space] <=> CO2 [cytosol]

53. 4-Hydroxybenzoate transport via proton symport (rxn12549_c0)
   H+ [extracellular space] + 4-Hydroxybenzoate [extracellular space] => 4-Hydroxybenzoate [cytosol] + H+ [cytosol]

54. CoA transporter (rxn10832_c0)
   CoA [extracellular space] => CoA [cytosol]

55. Glycogen transport via proton symport (rxn12627_c0)
   H+ [extracellular space] + Glycogen [extracellular space] => Glycogen [cytosol] + H+ [cytosol]

56. calcium transport in/out via proton antiporter (rxn05514_c0), EC 2.A.19.-.-
   Ca2+ [extracellular space] + H+ [cytosol] => Ca2+ [cytosol] + H+ [extracellular space]

57. GTP transport via diffusion (extracellular to periplasm) (rxn08680_c0)
   GTP [extracellular space] => GTP [cytosol]

58. Transport of 7,8-diaminononanoate, extracellular (rxn09689_c0)
   7-8-Diaminononanoate [cytosol] + H+ [cytosol] => H+ [extracellular space] + 7-8-Diaminononanoate [extracellular space]

59. S-adenosylmethionine permease SAM3 (rxn09696_c0)
   S-Adenosyl-L-methionine [extracellular space] + H+ [extracellular space] => S-Adenosyl-L-methionine [cytosol] + H+ [cytosol]

60. ARGt2 (rxn05303_c0)
   L-Arginine [extracellular space] + H+ [extracellular space] => L-Arginine [cytosol] + H+ [cytosol]

61. Heme transport via ABC system (rxn05148_c0)
   H2O [cytosol] + ATP [cytosol] + Heme [extracellular space] => ADP [cytosol] + Phosphate [cytosol] + Heme [cytosol] + H+ [cytosol]

62. CMP transport in/out via proton symport (rxn05525_c0)
   CMP [extracellular space] + H+ [extracellular space] => CMP [cytosol] + H+ [cytosol]

63. Thiamine transporter (rxn09657_c0)
   H+ [extracellular space] + Thiamin [extracellular space] => H+ [cytosol] + Thiamin [cytosol]

64. L-lysine transport in via proton symport (periplasm) (rxn08854_c0)
   L-Lysine [extracellular space] + H+ [extracellular space] => L-Lysine [cytosol] + H+ [cytosol]

65. L-tryptophan transport in via proton symport (rxn05663_c0), EC 2.A.3.1.-
   L-Tryptophan [extracellular space] + H+ [extracellular space] => L-Tryptophan [cytosol] + H+ [cytosol]

66. NADP transporter (rxn13360_c0)
   NADP [extracellular space] => NADP [cytosol]

67. Tripolyphosphate transport in via proton symport (rxn05717_c0)
   H+ [extracellular space] + Triphosphate [extracellular space] => H+ [cytosol] + Triphosphate [cytosol]

68. manganese transport in via proton symport (rxn05618_c0), EC 2.A.55.-.-
   Mn2+ [extracellular space] + H+ [extracellular space] => Mn2+ [cytosol] + H+ [cytosol]

69. cobalt (Co+2) transport via diffusion (extracellular to periplasm) (rxn08241_c0)
   Co2+ [extracellular space] => Co2+ [cytosol]

70. Transport of 8-amino-7-oxononanoate, extracellular (rxn09701_c0)
   H+ [extracellular space] + 8-Amino-7-oxononanoate [extracellular space] => H+ [cytosol] + 8-Amino-7-oxononanoate [cytosol]

71. Dinucleoside transport (dATP) (rxn12647_c0)
   dATP [extracellular space] => dATP [cytosol]

72. folate transport via proton simport (rxn05255_c0)
   H+ [extracellular space] + Folate [extracellular space] => H+ [cytosol] + Folate [cytosol]

73. 1,2 diacylglycerol transport via flipping (periplasm to cytoplasm, n-C18:0) (rxn07917_c0)
   1,2-Diacyl-sn-glycerol dioctadecanoyl [extracellular space] => 1,2-Diacyl-sn-glycerol dioctadecanoyl [cytosol]

74. Reduced glutathione via ABC system (periplasm) (rxn08676_c0), EC 7.4.2.i
   H2O [cytosol] + ATP [cytosol] + GSH [extracellular space] => ADP [cytosol] + Phosphate [cytosol] + GSH [cytosol] + H+ [cytosol]

75. magnesium (Mg+2) transport in/out via proton antiport (periplasm) (rxn08921_c0)
   2 H+ [cytosol] + Mg [extracellular space] => 2 H+ [extracellular space] + Mg [cytosol]

76. TRANS-RXNBWI-115525 (rxn29260_c0)
   H+ [cytosol] + fe3 [extracellular space] => H+ [extracellular space] + fe3 [cytosol]

77. Copper transport via ABC system (rxn10481_c0)
   Cu2+ [extracellular space] + H2O [cytosol] + ATP [cytosol] => Cu2+ [cytosol] + ADP [cytosol] + Phosphate [cytosol] + H+ [cytosol]
   Genes: WP_094233768.1 or WP_094233948.1 or WP_094233436.1 or WP_094233447.1

78. Copper-transporting ATPase (rxn05528_c0), EC 3.6.3.-, 3.6.3.4, 3.A.3.-.-
   H2O [cytosol] + ATP [cytosol] + Cu2+ [cytosol] => ADP [cytosol] + Phosphate [cytosol] + Cu2+ [extracellular space] + H+ [cytosol]
   Genes: WP_094233768.1 or WP_094233948.1 or WP_094233436.1 or WP_094233447.1

79. cytochrome-aa oxidase (2 protons translocated) (rxn14424_c0)
   cytochrome-aa-red [cytosol] + 0.5 O2 [cytosol] + 4 H+ [cytosol] => cytochrome-aa-ox [cytosol] + H2O [cytosol] + 2 H+ [extracellular space]

80. cytochrome-aa reductase (menaquinol: 2 protons) (rxn14423_c0)
   Menaquinol 8 [cytosol] + cytochrome-aa-ox [cytosol] => 2 H+ [extracellular space] + Menaquinone 8 [cytosol] + cytochrome-aa-red [cytosol]